Gut microbiome atlas model msp_0013: beta-Alanine metabolism
Organism: Ruminococcus bicirculans (metagenomic species pangenome msp_0013)
6 reactions.
The model file names no subsystems; reactions are grouped by the subsystem or pathway that their identifiers have in BiGG, VMH, KEGG or MetaCyc, so a group may be only a fragment of its pathway.

1. L-Aspartate 1-carboxy-lyase (rxn00346), EC 4.1.1.11, 4.1.1.15
   L-Aspartate + H+ → CO2 + beta-Alanine  (cytosol)

2. 3-Aminopropanoate:2-oxoglutarate aminotransferase (rxn00657), EC 2.6.1.19, 2.6.1.55
   2-Oxoglutarate + beta-Alanine ⇌ L-Glutamate + 3-Oxopropanoate  (cytosol)

3. L-Lysine:beta-alanine ligase (AMP-forming) (rxn00659), EC 6.3.2.11
   ATP + L-Lysine + beta-Alanine → PPi + AMP + beta-Alanyl-L-lysine  (cytosol)

4. L-Arginine:beta-alanine ligase (AMP-forming) (rxn00661), EC 6.3.2.11
   ATP + L-Arginine + beta-Alanine → PPi + AMP + beta-Alanyl-L-arginine  (cytosol)

5. (R)-Pantoate:beta-alanine ligase (AMP-forming) (rxn01791), EC 6.3.2.1
   ATP + beta-Alanine + Pantoate → PPi + AMP + PAN  (cytosol)

6. beta-Aminopropion aldehyde:NAD+ oxidoreductase (rxn00653), EC 1.2.1.3
   H2O + NAD + 3-Aminopropanal → NADH + 2 H+ + beta-Alanine  (cytosol)